# Galactose metabolism - Rippkaea orientalis PCC 8802
KEGG pathway cyh00052
Organism: Rippkaea orientalis PCC 8802 (Prokaryotes > Bacteria > Cyanobacteriota > Rippkaea)
Projected from a reference pathway through KEGG orthologs, so not all of it need apply to this organism.
Class: Metabolism > Carbohydrate metabolism

[Galactose degradation, Leloir pathway, galactose => alpha-D-glucose-1P (module M00632, partly present)]
Step 1: D-Galactose => alpha-D-Galactose. Reaction R10619. No gene is listed for this step.
Step 2: alpha-D-Galactose => alpha-D-Galactose 1-phosphate. Reaction R01092. No gene is listed for this step.
Step 3: alpha-D-Galactose 1-phosphate + UDP-glucose <=> UDP-alpha-D-galactose + D-Glucose 1-phosphate. UDP-glucose + alpha-D-Galactose 1-phosphate <=> D-Glucose 1-phosphate + UDP-alpha-D-galactose (R00955, EC 2.7.7.12). Catalysed by UDPglucose--hexose-1-phosphate uridylyltransferase: Cyan8802_2741.
Step 4: UDP-alpha-D-galactose <=> UDP-glucose. UDP-glucose <=> UDP-alpha-D-galactose (R00291, EC 5.1.3.2). Catalysed by UDP-glucose 4-epimerase: Cyan8802_0041, Cyan8802_4181, Cyan8802_0934.

[Further reactions]
D-Tagatose 6-phosphate <=> D-Tagatose 1,6-bisphosphate. D-Tagatose 6-phosphate + ATP <=> D-Tagatose 1,6-bisphosphate + ADP (R03236, EC 2.7.1.11). Catalysed by ATP-dependent phosphofructokinase / diphosphate-dependent phosphofructokinase: Cyan8802_3979, Cyan8802_0186.
alpha-D-Glucose <=> alpha-D-Glucose 6-phosphate. ATP + alpha-D-Glucose <=> ADP + alpha-D-Glucose 6-phosphate (R01786, EC 2.7.1.2). Catalysed by glucokinase: Cyan8802_3364; glucokinase: Cyan8802_3703.
D-Glucose 1-phosphate <=> alpha-D-Glucose 6-phosphate (R00959, EC 5.4.2.2). Catalysed by phosphoglucomutase: Cyan8802_2833.
